output_orthofinder_from_ec042 (PaulineGHG/aucomana): L-phenylalanine biosynthesis I
Organism: an organism or community that the file does not name
3 reactions and 5 genes.

- chorismate <-> prephenate in the cytosol. P-protein [includes: chorismate mutase; prephenate dehydratase], encoded by (ECIAI1_2721) or (ECIAI1_2720).
- H+ + prephenate <-> 3-phenyl-2-oxopropanoate + H2O + CO2 in the cytosol. P-protein [includes: chorismate mutase; prephenate dehydratase], encoded by ECIAI1_2720.
- L-phenylalanine + 2-oxoglutarate <-> 3-phenyl-2-oxopropanoate + L-glutamate in the cytosol. putative fatty acid binding protein, encoded by (ECIAI1_4285) or (ECIAI1_0945) or (ECIAI1_0969).

Genes: ECIAI1_2721, ECIAI1_2720, ECIAI1_4285, ECIAI1_0945, ECIAI1_0969